KBase model GCF_001653755.1: Vitamin B6 metabolism
Organism: Dokdonia donghaensis DSW-1
8 reactions and 9 genes.
The model file names no subsystems; reactions are grouped by the subsystem or pathway that their identifiers have in BiGG, VMH, KEGG or MetaCyc, so a group may be only a fragment of its pathway.

1. pyridoxine 5'-phosphate synthase, EC 2.6.99.2
   1-deoxy-D-xylulose5-phosphate + 3-Amino-2-oxopropyl phosphate -> 2 H2O + Phosphate + H+ + Pyridoxine phosphate  (cytosol)
   Genes: I597_RS01515

2. Pyridoxine 5-phosphate:oxygen oxidoreductase (deaminating), EC 1.4.3.5
   O2 + Pyridoxine phosphate -> Pyridoxal phosphate + H2O2  (cytosol)
   Genes: I597_RS11225 and I597_RS00855

3. D-erythrose 4-phosphate:NAD+ oxidoreductase, EC 1.2.1.72
   H2O + NAD + D-Erythrose4-phosphate -> NADH + 2 H+ + 4-Phosphoerythronate  (cytosol)
   Genes: I597_RS11165 and I597_RS14295 and I597_RS12500

4. Pyridoxamine-5'-phosphate:oxygen oxidoreductase (deaminating), EC 1.4.3.5
   H2O + O2 + Pyridoxamine phosphate -> NH3 + Pyridoxal phosphate + H2O2  (cytosol)
   Genes: I597_RS11225 and I597_RS00855

5. NAD-dependent threonine 4-phosphate dehydrogenase, EC 1.1.1.262
   NAD + 4-(Phosphonooxy)-threonine <-> NADH + H+ + 2-Amino-3-oxo-4-phosphonooxybutyrate  (cytosol)
   Genes: I597_RS00720

6. O-Phospho-4-hydroxy-L-threonine phospho-lyase (adding water), EC 4.2.3.1
   H2O + 4-(Phosphonooxy)-threonine -> Phosphate + 4-Hydroxy-L-threonine  (cytosol)
   Genes: I597_RS08810

7. O-Phospho-4-hydroxy-L-threonine:2-oxoglutarate aminotransferase, EC 2.6.1.52
   2-Oxoglutarate + 4-(Phosphonooxy)-threonine <-> L-Glutamate + 2-Oxo-3-hydroxy-4-phosphobutanoate  (cytosol)
   Genes: I597_RS11470

8. Pyridoxal 5-phosphate synthase
   L-Glutamine + Glyceraldehyde3-phosphate + D-Ribulose5-phosphate -> 3 H2O + Phosphate + Pyridoxal phosphate + L-Glutamate + H+  (cytosol)

Genes: I597_RS01515, I597_RS11165, I597_RS14295, I597_RS12500, I597_RS11225, I597_RS00855, I597_RS00720, I597_RS08810, I597_RS11470